# Phospholipid Biosynthesis CL(15:0cycw5/16:0/17:0cycw7/16:0) (SMP0001125, PW001109)

Organism: Escherichia coli
Category: Metabolite Pathway / Metabolic

## Description
Phospholipids are membrane components in E. coli. The major phospholipids of E. coli are phosphatidylethanolamine, phosphatidylglycerol, and cardiolipin. All phospholipids contain sn-glycerol-3-phosphate esterified with fatty acids at the sn-1 and sn-2 positions. The reaction starts from a glycerone phosphate (dihydroxyacetone phosphate) produced in glycolysis. The glycerone phosphate is transformed into an sn-glycerol 3-phosphate (glycerol 3 phosphate) by NADPH-driven glycerol-3-phosphate dehydrogenase. sn-Glycerol 3-phosphate is transformed to a 1-acyl-sn-glycerol 3-phosphate (lysophosphatidic acid). This can be achieved by an sn-glycerol-3-phosphate acyltransferase that interacts either with a long-chain acyl-CoA or with an acyl-[acp]. The 1-acyl-sn-glycerol 3-phosphate is transformed into a 1,2-diacyl-sn-glycerol 3-phosphate (phosphatidic acid) through a 1-acylglycerol-3-phosphate O-acyltransferase. This compound is then converted into a CPD-diacylglycerol through a CTP phosphatidate cytididyltransferase. CPD-diacylglycerol can be transformed either into an L-1-phosphatidylserine or an L-1-phosphatidylglycerol-phosphate through a phosphatidylserine synthase or a phosphatidylglycerophosphate synthase, respectively. The L-1-phosphatidylserine transforms into L-1-phosphatidylethanolamine through a phosphatidylserine decarboxylase. On the other hand, L-1-phosphatidylglycerol-phosphate gets transformed into an L-1-phosphatidyl-glycerol through a phosphatidylglycerophosphatase. These 2 products combine to produce a cardiolipin and an ethanolamine. The L-1 phosphatidyl-glycerol can also interact with cardiolipin synthase resulting in a glycerol and a cardiolipin.

## Proteins
1-acyl-sn-glycerol-3-phosphate acyltransferase (plsC, P26647); Glycerol-3-phosphate dehydrogenase [NAD(P)+] (gpsA, P0A6S7); Phosphatidylglycerophosphatase A (pgpA, P18200); CDP-diacylglycerol--serine O-phosphatidyltransferase (pssA, P23830); Acyl carrier protein (acpP, P0A6A8); Glycerol-3-phosphate acyltransferase (plsB, P0A7A7); CDP-diacylglycerol--glycerol-3-phosphate 3-phosphatidyltransferase (pgsA, P0ABF8); cardiolipin synthase c (clsC, P75919); Phosphatidate cytidylyltransferase (cdsA, P0ABG1); Phosphatidylserine decarboxylase proenzyme (psd, P0A8K1); Phosphatidylglycerophosphatase B (pgpB, P0A924)

## Metabolites
CDP-DG(19:1(9Z)/18:1(9Z)); CL(15:0cyclo/16:0/17:0cycw7c/16:0); Carbon dioxide; Coenzyme A; Cytidine monophosphate; Cytidine triphosphate; DG(19:1(9Z)/18:1(9Z)/0:0); Dihydroxyacetone phosphate; Ethanolamine; Glycerol 3-phosphate; Hydrogen Ion; L-Serine; LPA(18:1(9Z)/0:0); NADP; NADPH; Octadecenoyl-CoA (N-C18:1CoA); PE(15:0/17:0cycw7c); PG(16:0/16:0); PG(17:0cycw7c/16:0); PGP(16:0/16:0); PGP(17:0cycw7c/16:0); PGP(18:1(9Z)/18:1(9Z)); PS(17:0/16:0); PS(19:iso/18:1(9Z)); Phosphate; Pyrophosphate; Stearoyl-CoA; Water

## Reactions
1. Dihydroxyacetone phosphate + Hydrogen Ion + NADPH => NADP + Glycerol 3-phosphate; catalysed by glycerol-3-phosphate dehydrogenase (aerobic) (gpsA); EC 1.1.1.94
2. Acyl carrier protein (acpP) + Glycerol 3-phosphate => Acyl carrier protein (acpP) + LPA(18:1(9Z)/0:0); catalysed by Glycerol-3-phosphate acyltransferase (plsB)
3. LPA(18:1(9Z)/0:0) + Stearoyl-CoA => Coenzyme A + DG(19:1(9Z)/18:1(9Z)/0:0); catalysed by 1-acyl-sn-glycerol-3-phosphate acyltransferase (plsC)
4. Cytidine triphosphate + Hydrogen Ion + DG(19:1(9Z)/18:1(9Z)/0:0) => CDP-DG(19:1(9Z)/18:1(9Z)) + Pyrophosphate; catalysed by Phosphatidate cytidylyltransferase (cdsA)
5. CDP-DG(19:1(9Z)/18:1(9Z)) + Glycerol 3-phosphate => Cytidine monophosphate + Hydrogen Ion + PGP(18:1(9Z)/18:1(9Z)); catalysed by CDP-diacylglycerol--glycerol-3-phosphate 3-phosphatidyltransferase (pgsA)
6. CDP-DG(19:1(9Z)/18:1(9Z)) + L-Serine => Cytidine monophosphate + Hydrogen Ion + PS(19:iso/18:1(9Z)); catalysed by CDP-diacylglycerol--serine O-phosphatidyltransferase (pssA)
7. Acyl carrier protein (acpP) + LPA(18:1(9Z)/0:0) => Acyl carrier protein (acpP) + DG(19:1(9Z)/18:1(9Z)/0:0); catalysed by 1-acyl-sn-glycerol-3-phosphate acyltransferase (plsC)
8. Octadecenoyl-CoA (N-C18:1CoA) + Glycerol 3-phosphate => Coenzyme A + LPA(18:1(9Z)/0:0); catalysed by Glycerol-3-phosphate acyltransferase (plsB)
9. Hydrogen Ion + PS(17:0/16:0) => PE(15:0/17:0cycw7c) + Carbon dioxide; catalysed by Phosphatidylserine decarboxylase proenzyme (psd)
10. Water + 2 PGP(17:0cycw7c/16:0) => 2 PG(17:0cycw7c/16:0) + Phosphate; catalysed by phosphatidylglycerophosphatase (pgpB, pgpA)
11. Water + PGP(16:0/16:0) => PG(16:0/16:0) + Phosphate; catalysed by phosphatidylglycerophosphatase (pgpB, pgpA)
12. PG(16:0/16:0) + PE(15:0/17:0cycw7c) => Ethanolamine + CL(15:0cyclo/16:0/17:0cycw7c/16:0); catalysed by cardiolipin synthase c (clsC)

## Linked pathways
glycolysis and pyruvate dehydrogenase (SMP00807)

## References
PMID 26443744, PMID 8041620, PMID 9278503, PMID 16738553, PMID 10074094, PMID 6251087, PMID 6997313, PMID 1557036, PMID 2995358, PMID 2002065, PMID 9205837, PMID 3042771, PMID 7610040, PMID 3003065, PMID 8195097, PMID 9097040, PMID 2846511, PMID 8940025